Starch and sucrose metabolism - Mycobacterium sp. KMS
KEGG pathway mkm00500
Organism: Mycobacterium sp. KMS (Prokaryotes > Bacteria > Actinomycetota > Mycobacterium)
Projected from a reference pathway through KEGG orthologs, so not all of it need apply to this organism.
Class: Metabolism > Carbohydrate metabolism

Glycogen biosynthesis, glucose-1P => glycogen/starch (module M00854, complete in this genome)
Step 1: D-Glucose 1-phosphate => UDP-glucose. UTP + D-Glucose 1-phosphate <=> Diphosphate + UDP-glucose (R00289, EC 2.7.7.9). Catalysed by UTP--glucose-1-phosphate uridylyltransferase: Mkms_4376.
Step 2: UDP-glucose => Amylose. UDP-glucose + Amylose <=> UDP + Amylose (R00292, EC 2.4.1.11). Catalysed by glycogen synthase: Mkms_1913.
Step 3: From the substrate of step 1: D-Glucose 1-phosphate => ADP-glucose. ATP + D-Glucose 1-phosphate <=> Diphosphate + ADP-glucose (R00948, EC 2.7.7.27). Catalysed by glucose-1-phosphate adenylyltransferase: Mkms_4074.
Step 4: ADP-glucose => Amylose. Reaction R02421. No gene is listed for this step.
Step 5: Amylose <=> Starch (R02110, EC 2.4.1.18). Catalysed by 1,4-alpha-glucan branching enzyme: Mkms_3935; 1,4-alpha-glucan branching enzyme: Mkms_1914.

Trehalose biosynthesis, D-glucose-1P => trehalose (module M00565, partly present)
Step 1: D-Glucose 1-phosphate => ADP-glucose. Reaction R00948 (Mkms_4074), as in step 3 of module M00854.
Step 2: ADP-glucose => Amylose. Reaction R02421. No gene is listed for this step.
Step 3: Amylose => Starch. Reaction R02110 (Mkms_3935, Mkms_1914), as in step 5 of module M00854.
Step 4: Starch => Maltodextrin. Starch + n H2O <=> (n+1) Maltodextrin (R11261, EC 3.2.1.68). Catalysed by isoamylase: Mkms_3140, Mkms_5204.
Step 5: Maltodextrin <=> 1-alpha-D-[(1->4)-alpha-D-Glucosyl](n-1)-alpha-D-glucopyranoside (R01824, EC 5.4.99.15). Catalysed by (1->4)-alpha-D-glucan 1-alpha-D-glucosylmutase: Mkms_3141.
Step 6: 1-alpha-D-[(1->4)-alpha-D-Glucosyl](n-1)-alpha-D-glucopyranoside => alpha,alpha-Trehalose. 1-alpha-D-[(1->4)-alpha-D-Glucosyl](n-1)-alpha-D-glucopyranoside + H2O <=> alpha,alpha-Trehalose + Maltodextrin (R11256, EC 3.2.1.141). Catalysed by maltooligosyltrehalose trehalohydrolase: Mkms_3142.

Glycogen degradation, glycogen => glucose-6P (module M00855, partly present)
Step 1: Starch => D-Glucose 1-phosphate. Starch + Orthophosphate <=> Amylose + D-Glucose 1-phosphate (R02111, EC 2.4.1.1). Catalysed by glycogen phosphorylase: Mkms_3933; 4-alpha-glucanotransferase: Mkms_2913.
Step 2: D-Glucose 1-phosphate <=> D-Glucose 6-phosphate (R08639, EC 5.4.2.2). Catalysed by phosphoglucomutase: Mkms_1775.

Further reactions
- D-Glucose => D-Glucose 6-phosphate. ATP + D-Glucose <=> ADP + D-Glucose 6-phosphate (R00299, EC 2.7.1.2). Catalysed by glucokinase: Mkms_0983.
- alpha,alpha-Trehalose => D-Glucose. alpha,alpha-Trehalose + H2O <=> 2 D-Glucose (R00010, EC 3.2.1.28). Catalysed by alpha,alpha-trehalase: Mkms_3547.
- D-Glucose 6-phosphate <=> D-Fructose 6-phosphate (R00771, EC 5.3.1.9). Catalysed by glucose-6-phosphate isomerase: Mkms_4420.
- UDP-glucose + D-Glucose 6-phosphate => alpha,alpha'-Trehalose 6-phosphate. UDP-glucose + alpha-D-Glucose 6-phosphate <=> UDP + alpha,alpha'-Trehalose 6-phosphate (R02737, EC 2.4.1.15). Catalysed by trehalose 6-phosphate synthase: Mkms_4697.
- alpha,alpha'-Trehalose 6-phosphate => alpha,alpha-Trehalose. alpha,alpha'-Trehalose 6-phosphate + H2O <=> alpha,alpha-Trehalose + Orthophosphate (R02778, EC 3.1.3.12). Catalysed by trehalose 6-phosphate phosphatase: Mkms_4800.
- D-Glucose 1-phosphate + ADP-glucose => alpha-Maltose 1-phosphate. ADP-glucose + D-Glucose 1-phosphate <=> ADP + alpha-Maltose 1-phosphate (R11530, EC 2.4.1.342). Catalysed by alpha-maltose-1-phosphate synthase: Mkms_4075.
- alpha-Maltose 1-phosphate => Amylose. alpha-Maltose 1-phosphate + Amylose(n) <=> Orthophosphate + Amylose(n+2) (R09994, EC 2.4.99.16). Catalysed by starch synthase (maltosyl-transferring): Mkms_3934.
- Cellulose => Cellodextrin. Cellulose + H2O <=> Cellulose + Cellodextrin (R11307, EC 3.2.1.4). Catalysed by endoglucanase: Mkms_5390.
- Cellodextrin <=> Cellobiose (R11308, EC 3.2.1.4). Catalysed by endoglucanase: Mkms_5390.
- Starch <=> Dextrin + Maltose (R02112, EC 3.2.1.1, 3.2.1.133). Catalysed by cyclomaltodextrinase / maltogenic alpha-amylase / neopullulanase: Mkms_2815; maltose alpha-D-glucosyltransferase / alpha-amylase: Mkms_5210.
- Maltose => D-Glucose. Maltose + H2O <=> 2 D-Glucose (R00028, EC 3.2.1.20). Catalysed by alpha-glucosidase: Mkms_3684.
- Maltose <=> alpha,alpha-Trehalose (R01557, EC 5.4.99.16). Catalysed by maltose alpha-D-glucosyltransferase / alpha-amylase: Mkms_5210.
- Maltose => D-Glucose + Amylose. Amylose + n D-Glucose <=> n Maltose (R05196, EC 2.4.1.25). Catalysed by 4-alpha-glucanotransferase: Mkms_2913.
- Maltose => alpha-Maltose 1-phosphate. ATP + Maltose <=> ADP + alpha-Maltose 1-phosphate (R09945, EC 2.7.1.175). Catalysed by maltokinase: Mkms_5209.
- Cyclomaltodextrin => Maltodextrin. Cyclomaltodextrin + H2O <=> Maltodextrin (R03122, EC 3.2.1.54). Catalysed by cyclomaltodextrinase / maltogenic alpha-amylase / neopullulanase: Mkms_2815.
- Maltodextrin => Maltose. Maltodextrin + H2O <=> Maltose (R11262, EC 3.2.1.1, 3.2.1.133). Catalysed by cyclomaltodextrinase / maltogenic alpha-amylase / neopullulanase: Mkms_2815; maltose alpha-D-glucosyltransferase / alpha-amylase: Mkms_5210.
- Sucrose => D-Glucose + D-Fructose. Sucrose + H2O <=> D-Fructose + D-Glucose (R00801, EC 3.2.1.20). Catalysed by alpha-glucosidase: Mkms_3684.
- D-Fructose => D-Fructose 6-phosphate. ATP + D-Fructose <=> ADP + D-Fructose 6-phosphate (R00760, EC 2.7.1.4). Catalysed by fructokinase: Mkms_4446.

Compounds on the reference map, across all species
UDP-glucose; D-Glucose; D-Fructose 6-phosphate; Sucrose; D-Glucose 6-phosphate; D-Fructose; D-Glucose 1-phosphate; Cellobiose; Maltose; Isomaltose; Starch; Dextran; GDP-glucose; ADP-glucose; CDP-glucose; beta-D-Glucose 1-phosphate; alpha,alpha'-Trehalose 6-phosphate; Amylose; Dextrin; Cellulose; beta-D-Glucoside; 1,3-beta-D-Glucan; Cyclomaltodextrin; alpha,alpha-Trehalose; alpha-D-Glucose 1,6-bisphosphate; Levanbiose; Cellodextrin; Maltodextrin; Sucrose 6'-phosphate; Maltose 6'-phosphate; (2,1-beta-D-Fructosyl)n; 6-Phospho-beta-D-glucosyl-(1,4)-D-glucose; 3-Ketosucrose; Levan; 1-alpha-D-[(1->4)-alpha-D-Glucosyl](n-1)-alpha-D-glucopyranoside; Sucrose 6-phosphate; alpha-Maltose 1-phosphate

Modules complete in this genome
- Glycogen biosynthesis, glucose-1P => glycogen/starch (M00854)

Related pathways
- Glycolysis / Gluconeogenesis; Amino sugar and nucleotide sugar metabolism
